Path2Models BMID000000142581: Streptomycin biosynthesis
Organism: Listeria monocytogenes SLCC2372
7 reactions and 7 genes.
The model assigns no subsystems; reactions are grouped by the KEGG pathway of their KEGG reaction, so a group may be only a fragment of its pathway. Arrows are two-way because the pipeline did not curate directions.

reaction | equation | compartment | EC | gene rule | PMID
ATP:D-glucose 6-phosphotransferase | H(+) + beta-D-glucose 6-phosphate(2-) + ADP <=> ATP + D-glucopyranose | intracellular | 2.7.1.1, 2.7.1.2 | LMOSLCC2372_1400 | -
1D-myo-Inositol 3-phosphate phosphohydrolase | H2O + 1D-myo-inositol 3-phosphate(2-) <=> myo-inositol + phosphate | intracellular | 3.1.3.25 | LMOSLCC2372_1080 | -
dTDP-6-deoxy-L-talose:NADP+ 4-oxidoreductase | H(+) + dTDP-4-dehydro-6-deoxy-L-mannose(2-) + NADPH <=> NADP(+) + dTDP-6-deoxy-beta-L-mannose | intracellular | 1.1.1.133, 1.1.1.134 | LMOSLCC2372_1098 | -
dTDP-4-dehydro-6-deoxy-D-glucose 3,5-epimerase | dTDP-4-dehydro-6-deoxy-L-mannose(2-) <=> dTDP-4-dehydro-6-deoxy-alpha-D-glucose | intracellular | 5.1.3.13 | LMOSLCC2372_1096 | -
dTDPglucose 4,6-hydro-lyase | H2O + dTDP-4-dehydro-6-deoxy-alpha-D-glucose <=> dTDP-alpha-D-glucose | intracellular | 4.2.1.46 | LMOSLCC2372_1097 | -
dTTP:alpha-D-glucose-1-phosphate thymidylyltransferase | H(+) + diphosphate(3-) + dTDP-alpha-D-glucose <=> H(+) + dTTP(3-) + alpha-D-glucose 1-phosphate(2-) | intracellular | 2.7.7.24, 2.7.7.33 | LMOSLCC2372_1095 | -
alpha-D-Glucose 1-phosphate 1,6-phosphomutase | beta-D-glucose 6-phosphate(2-) <=> alpha-D-glucose 1-phosphate(2-) | intracellular | 5.4.2.2, 5.4.2.5 | LMOSLCC2372_2537 | -